Pathway: Metabolic pathways - Helicobacter pylori OK113 (part 1 of 4)
KEGG pathway hpyo01100
Organism: Helicobacter pylori OK113 (Prokaryotes > Bacteria > Campylobacterota > Helicobacter)
The steps and any description are KEGG's general ones. This genome's genes are matched to them by orthology.
Class: Pathway map

## Fatty acid biosynthesis, elongation (module M00083, complete in this genome)
1) Acetyl-[acyl-carrier protein] + Malonyl-[acyl-carrier protein] <=> Acetoacetyl-[acp]. Acetyl-[acyl-carrier protein] + Malonyl-[acyl-carrier protein] <=> Acetoacetyl-[acp] + CO2 + Acyl-carrier protein (R04355, EC 2.3.1.179). Catalysed by 3-oxoacyl-[acyl-carrier-protein] synthase II: fabB (HPOK113_0575).
2) Acetoacetyl-[acp] <=> (3R)-3-Hydroxybutanoyl-[acyl-carrier protein]. (3R)-3-Hydroxybutanoyl-[acyl-carrier protein] + NADP+ <=> Acetoacetyl-[acp] + NADPH + H+ (R04533, EC 1.1.1.100). Catalysed by 3-oxoacyl-[acyl-carrier protein] reductase: fabG (HPOK113_0577).
3) (3R)-3-Hydroxybutanoyl-[acyl-carrier protein] <=> But-2-enoyl-[acyl-carrier protein]. (3R)-3-Hydroxybutanoyl-[acyl-carrier protein] <=> But-2-enoyl-[acyl-carrier protein] + H2O (R04428, EC 4.2.1.59). Catalysed by 3-hydroxyacyl-[acyl-carrier-protein] dehydratase: fabZ (HPOK113_0027).
4) But-2-enoyl-[acyl-carrier protein] <=> Butyryl-[acp]. Butyryl-[acp] + NAD+ <=> But-2-enoyl-[acyl-carrier protein] + NADH + H+ (R04429, EC 1.3.1.9). Catalysed by enoyl-[acyl-carrier protein] reductase I: fabI (HPOK113_0203). Alternatively: Butyryl-[acp] + NADP+ <=> But-2-enoyl-[acyl-carrier protein] + NADPH + H+ (R04430, EC 1.3.1.10). Catalysed by enoyl-[acyl-carrier protein] reductase I: fabI.
5) Butyryl-[acp] + Malonyl-[acyl-carrier protein] <=> 3-Oxohexanoyl-[acp]. Butyryl-[acp] + Malonyl-[acyl-carrier protein] <=> 3-Oxohexanoyl-[acp] + CO2 + Acyl-carrier protein (R04952, EC 2.3.1.179). Catalysed by 3-oxoacyl-[acyl-carrier-protein] synthase II: fabB.
6) 3-Oxohexanoyl-[acp] <=> (3R)-3-Hydroxyhexanoyl-[acyl-carrier protein]. (3R)-3-Hydroxyhexanoyl-[acyl-carrier protein] + NADP+ <=> 3-Oxohexanoyl-[acp] + NADPH + H+ (R04953, EC 1.1.1.100). Catalysed by 3-oxoacyl-[acyl-carrier protein] reductase: fabG.
7) (3R)-3-Hydroxyhexanoyl-[acyl-carrier protein] <=> trans-Hex-2-enoyl-[acp]. (3R)-3-Hydroxyhexanoyl-[acyl-carrier protein] <=> trans-Hex-2-enoyl-[acp] + H2O (R04954, EC 4.2.1.59). Catalysed by 3-hydroxyacyl-[acyl-carrier-protein] dehydratase: fabZ.
8) trans-Hex-2-enoyl-[acp] <=> Hexanoyl-[acp]. Hexanoyl-[acp] + NAD+ <=> trans-Hex-2-enoyl-[acp] + NADH + H+ (R04955, EC 1.3.1.9). Catalysed by enoyl-[acyl-carrier protein] reductase I: fabI. Alternatively: Hexanoyl-[acp] + NADP+ <=> trans-Hex-2-enoyl-[acp] + NADPH + H+ (R04956, EC 1.3.1.10). Catalysed by enoyl-[acyl-carrier protein] reductase I: fabI.
9) Hexanoyl-[acp] + Malonyl-[acyl-carrier protein] <=> 3-Oxooctanoyl-[acp]. Hexanoyl-[acp] + Malonyl-[acyl-carrier protein] <=> 3-Oxooctanoyl-[acp] + CO2 + Acyl-carrier protein (R04957, EC 2.3.1.179). Catalysed by 3-oxoacyl-[acyl-carrier-protein] synthase II: fabB.
10) 3-Oxooctanoyl-[acp] <=> (3R)-3-Hydroxyoctanoyl-[acyl-carrier protein]. (3R)-3-Hydroxyoctanoyl-[acyl-carrier protein] + NADP+ <=> 3-Oxooctanoyl-[acp] + NADPH + H+ (R04536, EC 1.1.1.100). Catalysed by 3-oxoacyl-[acyl-carrier protein] reductase: fabG.
11) (3R)-3-Hydroxyoctanoyl-[acyl-carrier protein] <=> trans-Oct-2-enoyl-[acp]. (3R)-3-Hydroxyoctanoyl-[acyl-carrier protein] <=> trans-Oct-2-enoyl-[acp] + H2O (R04537, EC 4.2.1.59). Catalysed by 3-hydroxyacyl-[acyl-carrier-protein] dehydratase: fabZ.
12) trans-Oct-2-enoyl-[acp] <=> Octanoyl-[acp]. Octanoyl-[acp] + NAD+ <=> trans-Oct-2-enoyl-[acp] + NADH + H+ (R04958, EC 1.3.1.9). Catalysed by enoyl-[acyl-carrier protein] reductase I: fabI. Alternatively: Octanoyl-[acp] + NADP+ <=> trans-Oct-2-enoyl-[acp] + NADPH + H+ (R04959, EC 1.3.1.10). Catalysed by enoyl-[acyl-carrier protein] reductase I: fabI.
13) Octanoyl-[acp] + Malonyl-[acyl-carrier protein] <=> 3-Oxodecanoyl-[acp]. Octanoyl-[acp] + Malonyl-[acyl-carrier protein] <=> 3-Oxodecanoyl-[acp] + CO2 + Acyl-carrier protein (R04960, EC 2.3.1.179). Catalysed by 3-oxoacyl-[acyl-carrier-protein] synthase II: fabB.
14) 3-Oxodecanoyl-[acp] <=> (3R)-3-Hydroxydecanoyl-[acyl-carrier protein]. (3R)-3-Hydroxydecanoyl-[acyl-carrier protein] + NADP+ <=> 3-Oxodecanoyl-[acp] + NADPH (R04534, EC 1.1.1.100). Catalysed by 3-oxoacyl-[acyl-carrier protein] reductase: fabG.
15) (3R)-3-Hydroxydecanoyl-[acyl-carrier protein] <=> trans-Dec-2-enoyl-[acp]. (3R)-3-Hydroxydecanoyl-[acyl-carrier protein] <=> trans-Dec-2-enoyl-[acp] + H2O (R04535, EC 4.2.1.59). Catalysed by 3-hydroxyacyl-[acyl-carrier-protein] dehydratase: fabZ.
16) trans-Dec-2-enoyl-[acp] <=> Decanoyl-[acp]. Decanoyl-[acp] + NAD+ <=> trans-Dec-2-enoyl-[acp] + NADH + H+ (R04961, EC 1.3.1.9). Catalysed by enoyl-[acyl-carrier protein] reductase I: fabI. Alternatively: Decanoyl-[acp] + NADP+ <=> trans-Dec-2-enoyl-[acp] + NADPH + H+ (R04962, EC 1.3.1.10). Catalysed by enoyl-[acyl-carrier protein] reductase I: fabI.
17) Decanoyl-[acp] + Malonyl-[acyl-carrier protein] <=> 3-Oxododecanoyl-[acp]. Decanoyl-[acp] + Malonyl-[acyl-carrier protein] <=> 3-Oxododecanoyl-[acp] + CO2 + Acyl-carrier protein (R04963, EC 2.3.1.179). Catalysed by 3-oxoacyl-[acyl-carrier-protein] synthase II: fabB.
18) 3-Oxododecanoyl-[acp] <=> (3R)-3-Hydroxydodecanoyl-[acyl-carrier protein]. (3R)-3-Hydroxydodecanoyl-[acyl-carrier protein] + NADP+ <=> 3-Oxododecanoyl-[acp] + NADPH + H+ (R04964, EC 1.1.1.100). Catalysed by 3-oxoacyl-[acyl-carrier protein] reductase: fabG.
19) (3R)-3-Hydroxydodecanoyl-[acyl-carrier protein] <=> trans-Dodec-2-enoyl-[acp]. (3R)-3-Hydroxydodecanoyl-[acyl-carrier protein] <=> trans-Dodec-2-enoyl-[acp] + H2O (R04965, EC 4.2.1.59). Catalysed by 3-hydroxyacyl-[acyl-carrier-protein] dehydratase: fabZ.
20) trans-Dodec-2-enoyl-[acp] <=> Dodecanoyl-[acyl-carrier protein]. Dodecanoyl-[acyl-carrier protein] + NAD+ <=> trans-Dodec-2-enoyl-[acp] + NADH + H+ (R04724, EC 1.3.1.9). Catalysed by enoyl-[acyl-carrier protein] reductase I: fabI. Alternatively: Dodecanoyl-[acyl-carrier protein] + NADP+ <=> trans-Dodec-2-enoyl-[acp] + NADPH + H+ (R04725, EC 1.3.1.10). Catalysed by enoyl-[acyl-carrier protein] reductase I: fabI.
21) Dodecanoyl-[acyl-carrier protein] + Malonyl-[acyl-carrier protein] <=> 3-Oxotetradecanoyl-[acp]. Dodecanoyl-[acyl-carrier protein] + Malonyl-[acyl-carrier protein] <=> 3-Oxotetradecanoyl-[acp] + CO2 + Acyl-carrier protein (R04726, EC 2.3.1.179). Catalysed by 3-oxoacyl-[acyl-carrier-protein] synthase II: fabB.
22) 3-Oxotetradecanoyl-[acp] <=> (3R)-3-Hydroxytetradecanoyl-[acyl-carrier protein]. (3R)-3-Hydroxytetradecanoyl-[acyl-carrier protein] + NADP+ <=> 3-Oxotetradecanoyl-[acp] + NADPH + H+ (R04566, EC 1.1.1.100). Catalysed by 3-oxoacyl-[acyl-carrier protein] reductase: fabG.
23) (3R)-3-Hydroxytetradecanoyl-[acyl-carrier protein] <=> trans-Tetradec-2-enoyl-[acp]. (3R)-3-Hydroxytetradecanoyl-[acyl-carrier protein] <=> trans-Tetradec-2-enoyl-[acp] + H2O (R04568, EC 4.2.1.59). Catalysed by 3-hydroxyacyl-[acyl-carrier-protein] dehydratase: fabZ.
24) trans-Tetradec-2-enoyl-[acp] <=> Tetradecanoyl-[acp]. Tetradecanoyl-[acp] + NAD+ <=> trans-Tetradec-2-enoyl-[acp] + NADH + H+ (R04966, EC 1.3.1.9). Catalysed by enoyl-[acyl-carrier protein] reductase I: fabI. Alternatively: Tetradecanoyl-[acp] + NADP+ <=> trans-Tetradec-2-enoyl-[acp] + NADPH + H+ (R04967, EC 1.3.1.10). Catalysed by enoyl-[acyl-carrier protein] reductase I: fabI.
25) Tetradecanoyl-[acp] + Malonyl-[acyl-carrier protein] <=> 3-Oxohexadecanoyl-[acp]. Tetradecanoyl-[acp] + Malonyl-[acyl-carrier protein] <=> 3-Oxohexadecanoyl-[acp] + CO2 + Acyl-carrier protein (R04968, EC 2.3.1.179). Catalysed by 3-oxoacyl-[acyl-carrier-protein] synthase II: fabB.
26) 3-Oxohexadecanoyl-[acp] <=> (3R)-3-Hydroxypalmitoyl-[acyl-carrier protein]. (3R)-3-Hydroxypalmitoyl-[acyl-carrier protein] + NADP+ <=> 3-Oxohexadecanoyl-[acp] + NADPH + H+ (R04543, EC 1.1.1.100). Catalysed by 3-oxoacyl-[acyl-carrier protein] reductase: fabG.
27) (3R)-3-Hydroxypalmitoyl-[acyl-carrier protein] <=> trans-Hexadec-2-enoyl-[acp]. (3R)-3-Hydroxypalmitoyl-[acyl-carrier protein] <=> trans-Hexadec-2-enoyl-[acp] + H2O (R04544, EC 4.2.1.59). Catalysed by 3-hydroxyacyl-[acyl-carrier-protein] dehydratase: fabZ.
28) trans-Hexadec-2-enoyl-[acp] <=> Hexadecanoyl-[acp]. Hexadecanoyl-[acp] + NAD+ <=> trans-Hexadec-2-enoyl-[acp] + NADH + H+ (R04969, EC 1.3.1.9). Catalysed by enoyl-[acyl-carrier protein] reductase I: fabI. Alternatively: Hexadecanoyl-[acp] + NADP+ <=> trans-Hexadec-2-enoyl-[acp] + NADPH + H+ (R04970, EC 1.3.1.10). Catalysed by enoyl-[acyl-carrier protein] reductase I: fabI.

## Heme biosynthesis, plants and bacteria, glutamate => heme (module M00121, complete in this genome)
1) L-Glutamate <=> L-Glutamyl-tRNA(Glu). tRNA(Glu) + L-Glutamate + ATP <=> L-Glutamyl-tRNA(Glu) + Diphosphate + AMP (R05578, EC 6.1.1.17, 6.1.1.24). Catalysed by glutamyl-tRNA synthetase: gltX (HPOK113_0461); nondiscriminating glutamyl-tRNA synthetase: gltX (HPOK113_0657).
2) L-Glutamyl-tRNA(Glu) <=> (S)-4-Amino-5-oxopentanoate. L-Glutamyl-tRNA(Glu) + NADPH + H+ <=> (S)-4-Amino-5-oxopentanoate + tRNA(Glu) + NADP+ (R04109, EC 1.2.1.70). Catalysed by glutamyl-tRNA reductase: hemA (HPOK113_0249).
3) (S)-4-Amino-5-oxopentanoate <=> 5-Aminolevulinate. 5-Aminolevulinate <=> (S)-4-Amino-5-oxopentanoate (R02272, EC 5.4.3.8). Catalysed by glutamate-1-semialdehyde 2,1-aminomutase: hemL (HPOK113_0315).
4) 5-Aminolevulinate <=> Porphobilinogen. 2 5-Aminolevulinate <=> Porphobilinogen + 2 H2O (R00036, EC 4.2.1.24). Catalysed by porphobilinogen synthase: hemB (HPOK113_0170).
5) Porphobilinogen <=> Hydroxymethylbilane. 4 Porphobilinogen + H2O <=> Hydroxymethylbilane + 4 Ammonia (R00084, EC 2.5.1.61). Catalysed by hydroxymethylbilane synthase: hemC (HPOK113_0247).
6) Hydroxymethylbilane <=> Uroporphyrinogen III. Hydroxymethylbilane <=> Uroporphyrinogen III + H2O (R03165, EC 4.2.1.75). Catalysed by uroporphyrinogen-III synthase: hemD (HPOK113_1180).
7) Uroporphyrinogen III <=> Coproporphyrinogen III. Uroporphyrinogen III <=> Coproporphyrinogen III + 4 CO2 (R03197, EC 4.1.1.37). Catalysed by uroporphyrinogen decarboxylase: hemE (HPOK113_0621).
8) Coproporphyrinogen III <=> Protoporphyrinogen IX. Coproporphyrinogen III + 2 S-Adenosyl-L-methionine <=> Protoporphyrinogen IX + 2 CO2 + 2 L-Methionine + 2 5'-Deoxyadenosine (R06895, EC 1.3.98.3). Catalysed by oxygen-independent coproporphyrinogen III oxidase: hemN_1 (HPOK113_0679).
9) Protoporphyrinogen IX <=> Protoporphyrin. Protoporphyrinogen IX + 3 Acceptor <=> Protoporphyrin + 3 Reduced acceptor (R12605, EC 1.3.99.-). Catalysed by protoporphyrinogen IX oxidase: HPOK113_1397.
10) Protoporphyrin <=> Heme. Protoporphyrin + Fe2+ <=> Heme + 2 H+ (R00310, EC 4.98.1.1). Catalysed by protoporphyrin/coproporphyrin ferrochelatase: hemH (HPOK113_1039).

## Deoxyribonucleotide biosynthesis, ADP/GDP/CDP/UDP => dATP/dGTP/dCTP/dUTP (module M00053, complete in this genome)
1) ADP <=> dADP. dADP + Thioredoxin disulfide + H2O <=> Thioredoxin + ADP (R02017, EC 1.17.4.1). Catalysed by ribonucleoside-diphosphate reductase alpha chain: nrdA (HPOK113_0690); ribonucleoside-diphosphate reductase beta chain: nrdF (HPOK113_1051).
2) dADP <=> dATP. ATP + dADP <=> ADP + dATP (R01137, EC 2.7.4.6). Catalysed by nucleoside-diphosphate kinase: ndk (HPOK113_0206).
3) New starting compound: GDP <=> dGDP. dGDP + Thioredoxin disulfide + H2O <=> GDP + Thioredoxin (R02019, EC 1.17.4.1). Catalysed by ribonucleoside-diphosphate reductase alpha chain: nrdA; ribonucleoside-diphosphate reductase beta chain: nrdF.
4) dGDP <=> dGTP. ATP + dGDP <=> ADP + dGTP (R01857, EC 2.7.4.6). Catalysed by nucleoside-diphosphate kinase: ndk.
5) New starting compound: CDP <=> dCDP. dCDP + Thioredoxin disulfide + H2O <=> Thioredoxin + CDP (R02024, EC 1.17.4.1). Catalysed by ribonucleoside-diphosphate reductase alpha chain: nrdA; ribonucleoside-diphosphate reductase beta chain: nrdF.
6) dCDP <=> dCTP. ATP + dCDP <=> ADP + dCTP (R02326, EC 2.7.4.6). Catalysed by nucleoside-diphosphate kinase: ndk.
7) New starting compound: UDP <=> dUDP. dUDP + Thioredoxin disulfide + H2O <=> Thioredoxin + UDP (R02018, EC 1.17.4.1). Catalysed by ribonucleoside-diphosphate reductase alpha chain: nrdA; ribonucleoside-diphosphate reductase beta chain: nrdF.
8) dUDP <=> dUTP. ATP + dUDP <=> ADP + dUTP (R02331, EC 2.7.4.6). Catalysed by nucleoside-diphosphate kinase: ndk.

## PreQ1 biosynthesis, GTP => 7-Aminomethyl-7-deazaguanine (module M00988, complete in this genome)
1) GTP <=> Formamidopyrimidine nucleoside triphosphate. GTP + H2O <=> Formamidopyrimidine nucleoside triphosphate (R00428, EC 3.5.4.16). Catalysed by GTP cyclohydrolase IA: folE (HPOK113_0935); GTP cyclohydrolase I: HPOK113_0966.
2) Formamidopyrimidine nucleoside triphosphate <=> 2,5-Diaminopyrimidine nucleoside triphosphate. Formamidopyrimidine nucleoside triphosphate + H2O <=> 2,5-Diaminopyrimidine nucleoside triphosphate + Formate (R05046, EC 3.5.4.16). Catalysed by GTP cyclohydrolase IA: folE; GTP cyclohydrolase I: HPOK113_0966.
3) 2,5-Diaminopyrimidine nucleoside triphosphate <=> 2,5-Diamino-6-(5'-triphosphoryl-3',4'-trihydroxy-2'-oxopentyl)-amino-4-oxopyrimidine (R05048, EC 3.5.4.16). Catalysed by GTP cyclohydrolase IA: folE; GTP cyclohydrolase I: HPOK113_0966.
4) 2,5-Diamino-6-(5'-triphosphoryl-3',4'-trihydroxy-2'-oxopentyl)-amino-4-oxopyrimidine <=> 7,8-Dihydroneopterin 3'-triphosphate. 7,8-Dihydroneopterin 3'-triphosphate + H2O <=> 2,5-Diamino-6-(5'-triphosphoryl-3',4'-trihydroxy-2'-oxopentyl)-amino-4-oxopyrimidine (R04639, EC 3.5.4.16). Catalysed by GTP cyclohydrolase IA: folE; GTP cyclohydrolase I: HPOK113_0966.
5) 7,8-Dihydroneopterin 3'-triphosphate <=> 6-Carboxy-5,6,7,8-tetrahydropterin. 7,8-Dihydroneopterin 3'-triphosphate + H2O <=> 6-Carboxy-5,6,7,8-tetrahydropterin + Acetaldehyde + Triphosphate (R09959, EC 4.1.2.50). Catalysed by 6-pyruvoyltetrahydropterin/6-carboxytetrahydropterin synthase: HPOK113_0939.
6) 6-Carboxy-5,6,7,8-tetrahydropterin <=> 7-Carboxy-7-carbaguanine. 6-Carboxy-5,6,7,8-tetrahydropterin <=> 7-Carboxy-7-carbaguanine + Ammonia (R10002, EC 4.3.99.3). Catalysed by 7-carboxy-7-deazaguanine synthase: HPOK113_0940.
7) 7-Carboxy-7-carbaguanine <=> 7-Cyano-7-carbaguanine. 2 ATP + Ammonia + 7-Carboxy-7-carbaguanine <=> 2 AMP + 2 Diphosphate + 7-Cyano-7-carbaguanine (R09978, EC 6.3.4.20). Catalysed by 7-cyano-7-deazaguanine synthase: exsB (HPOK113_0654).
8) 7-Cyano-7-carbaguanine <=> 7-Aminomethyl-7-carbaguanine. 7-Aminomethyl-7-carbaguanine + 2 NADP+ <=> 7-Cyano-7-carbaguanine + 2 NADPH + 2 H+ (R07605, EC 1.7.1.13). Catalysed by 7-cyano-7-deazaguanine reductase: HPOK113_1328.

## Shikimate pathway, phosphoenolpyruvate + erythrose-4P => chorismate (module M00022, complete in this genome)
1) Phosphoenolpyruvate + D-Erythrose 4-phosphate <=> 2-Dehydro-3-deoxy-D-arabino-heptonate 7-phosphate. Phosphoenolpyruvate + D-Erythrose 4-phosphate + H2O <=> 2-Dehydro-3-deoxy-D-arabino-heptonate 7-phosphate + Orthophosphate (R01826, EC 2.5.1.54). Catalysed by 3-deoxy-7-phosphoheptulonate synthase: aroF (HPOK113_0142).
2) 2-Dehydro-3-deoxy-D-arabino-heptonate 7-phosphate <=> 3-Dehydroquinate. 2-Dehydro-3-deoxy-D-arabino-heptonate 7-phosphate <=> 3-Dehydroquinate + Orthophosphate (R03083, EC 4.2.3.4). Catalysed by 3-dehydroquinate synthase: aroB (HPOK113_0292).
3) 3-Dehydroquinate <=> 3-Dehydroshikimate. 3-Dehydroquinate <=> 3-Dehydroshikimate + H2O (R03084, EC 4.2.1.10). Catalysed by 3-dehydroquinate dehydratase II: aroD (HPOK113_0416).
4) 3-Dehydroshikimate <=> Shikimate. Shikimate + NADP+ <=> 3-Dehydroshikimate + NADPH + H+ (R02413, EC 1.1.1.25). Catalysed by shikimate dehydrogenase: aroE (HPOK113_1204).
5) Shikimate <=> Shikimate 3-phosphate. ATP + Shikimate <=> ADP + Shikimate 3-phosphate (R02412, EC 2.7.1.71). Catalysed by shikimate kinase: aroK (HPOK113_0165).
6) Shikimate 3-phosphate <=> 5-O-(1-Carboxyvinyl)-3-phosphoshikimate. Phosphoenolpyruvate + Shikimate 3-phosphate <=> Orthophosphate + 5-O-(1-Carboxyvinyl)-3-phosphoshikimate (R03460, EC 2.5.1.19). Catalysed by 3-phosphoshikimate 1-carboxyvinyltransferase: aroA (HPOK113_1014).
7) 5-O-(1-Carboxyvinyl)-3-phosphoshikimate <=> Chorismate. 5-O-(1-Carboxyvinyl)-3-phosphoshikimate <=> Chorismate + Orthophosphate (R01714, EC 4.2.3.5). Catalysed by chorismate synthase: aroC (HPOK113_0677).

## Citrate cycle, first carbon oxidation, oxaloacetate => 2-oxoglutarate (module M00010, complete in this genome)
1) Oxaloacetate + Acetyl-CoA <=> Citrate. Citrate + CoA <=> Acetyl-CoA + H2O + Oxaloacetate (R00351, EC 2.3.3.1). Catalysed by citrate synthase: gltA (HPOK113_1314).
2) Citrate <=> Isocitrate. Citrate <=> cis-Aconitate + H2O (R01325, EC 4.2.1.3). Catalysed by aconitate hydratase 2 / 2-methylisocitrate dehydratase: acnB (HPOK113_0793). Then: Isocitrate <=> cis-Aconitate + H2O (R01900, EC 4.2.1.3). Catalysed by aconitate hydratase 2 / 2-methylisocitrate dehydratase: acnB. Alternatively: Citrate <=> Isocitrate (R01324, EC 4.2.1.3). Catalysed by aconitate hydratase 2 / 2-methylisocitrate dehydratase: acnB.
3) Isocitrate <=> 2-Oxoglutarate. Isocitrate + NADP+ <=> Oxalosuccinate + NADPH + H+ (R01899, EC 1.1.1.42). Catalysed by isocitrate dehydrogenase: icd (HPOK113_1313). Then: Oxalosuccinate <=> 2-Oxoglutarate + CO2 (R00268, EC 1.1.1.42). Catalysed by isocitrate dehydrogenase: icd. Alternatively: Isocitrate + NADP+ <=> 2-Oxoglutarate + CO2 + NADPH + H+ (R00267, EC 1.1.1.42). Catalysed by isocitrate dehydrogenase: icd.

## UDP-MurNAc biosynthesis, Fru-6P => UDP-MurNAc (module M00995, complete in this genome)
1) D-Fructose 6-phosphate <=> D-Glucosamine 6-phosphate. L-Glutamine + D-Fructose 6-phosphate <=> L-Glutamate + D-Glucosamine 6-phosphate (R00768, EC 2.6.1.16). Catalysed by glutamine---fructose-6-phosphate transaminase (isomerizing): glmS (HPOK113_1446).
2) D-Glucosamine 6-phosphate <=> alpha-D-Glucosamine 1-phosphate. alpha-D-Glucosamine 1-phosphate <=> D-Glucosamine 6-phosphate (R02060, EC 5.4.2.10). Catalysed by phosphoglucosamine mutase: glmM (HPOK113_0085).
3) alpha-D-Glucosamine 1-phosphate <=> N-Acetyl-alpha-D-glucosamine 1-phosphate. Acetyl-CoA + alpha-D-Glucosamine 1-phosphate <=> CoA + N-Acetyl-alpha-D-glucosamine 1-phosphate (R05332, EC 2.3.1.157). Catalysed by bifunctional UDP-N-acetylglucosamine pyrophosphorylase / glucosamine-1-phosphate N-acetyltransferase: glmU (HPOK113_0694).
4) N-Acetyl-alpha-D-glucosamine 1-phosphate <=> UDP-N-acetyl-alpha-D-glucosamine. UTP + N-Acetyl-alpha-D-glucosamine 1-phosphate <=> Diphosphate + UDP-N-acetyl-alpha-D-glucosamine (R00416, EC 2.7.7.23). Catalysed by bifunctional UDP-N-acetylglucosamine pyrophosphorylase / glucosamine-1-phosphate N-acetyltransferase: glmU.
5) UDP-N-acetyl-alpha-D-glucosamine <=> UDP-N-acetyl-3-(1-carboxyvinyl)-D-glucosamine. Phosphoenolpyruvate + UDP-N-acetyl-alpha-D-glucosamine <=> UDP-N-acetyl-3-(1-carboxyvinyl)-D-glucosamine + Orthophosphate (R00660, EC 2.5.1.7). Catalysed by UDP-N-acetylglucosamine 1-carboxyvinyltransferase: murA (HPOK113_0662).
6) UDP-N-acetyl-3-(1-carboxyvinyl)-D-glucosamine <=> UDP-N-acetylmuramate. UDP-N-acetylmuramate + NAD+ <=> UDP-N-acetyl-3-(1-carboxyvinyl)-D-glucosamine + NADH + H+ (R03191, EC 1.3.1.98). Catalysed by UDP-N-acetylmuramate dehydrogenase: murB (HPOK113_1333). Alternatively: UDP-N-acetylmuramate + NADP+ <=> UDP-N-acetyl-3-(1-carboxyvinyl)-D-glucosamine + NADPH + H+ (R03192, EC 1.3.1.98). Catalysed by UDP-N-acetylmuramate dehydrogenase: murB.

## Tryptophan biosynthesis, chorismate => tryptophan (module M00023, complete in this genome)
1) Chorismate <=> Anthranilate. Chorismate + Ammonia <=> Anthranilate + Pyruvate + H2O (R00985, EC 4.1.3.27). Catalysed by anthranilate synthase component I: trpE (HPOK113_1237); anthranilate synthase component II: trpG (HPOK113_1236). Alternatively: Chorismate + L-Glutamine <=> Anthranilate + Pyruvate + L-Glutamate (R00986, EC 4.1.3.27). Catalysed by anthranilate synthase component I: trpE; anthranilate synthase component II: trpG.
2) Anthranilate <=> N-(5-Phospho-D-ribosyl)anthranilate. N-(5-Phospho-D-ribosyl)anthranilate + Diphosphate <=> Anthranilate + 5-Phospho-alpha-D-ribose 1-diphosphate (R01073, EC 2.4.2.18). Catalysed by anthranilate phosphoribosyltransferase: trpD (HPOK113_1235).
3) N-(5-Phospho-D-ribosyl)anthranilate <=> 1-(2-Carboxyphenylamino)-1-deoxy-D-ribulose 5-phosphate (R03509, EC 5.3.1.24). Catalysed by indole-3-glycerol phosphate synthase / phosphoribosylanthranilate isomerase: trpC (HPOK113_1234).
4) 1-(2-Carboxyphenylamino)-1-deoxy-D-ribulose 5-phosphate <=> Indoleglycerol phosphate. 1-(2-Carboxyphenylamino)-1-deoxy-D-ribulose 5-phosphate <=> Indoleglycerol phosphate + CO2 + H2O (R03508, EC 4.1.1.48). Catalysed by indole-3-glycerol phosphate synthase: HPOK113_0285; indole-3-glycerol phosphate synthase / phosphoribosylanthranilate isomerase: trpC.
5) Indoleglycerol phosphate <=> L-Tryptophan. L-Serine + Indoleglycerol phosphate <=> L-Tryptophan + D-Glyceraldehyde 3-phosphate + H2O (R02722, EC 4.2.1.20). Catalysed by tryptophan synthase alpha chain: trpA (HPOK113_1232); tryptophan synthase beta chain: trpB (HPOK113_1233).

## Threonine biosynthesis, aspartate => homoserine => threonine (module M00018, complete in this genome)
1) L-Aspartate <=> 4-Phospho-L-aspartate. ATP + L-Aspartate <=> ADP + 4-Phospho-L-aspartate (R00480, EC 2.7.2.4). Catalysed by aspartate kinase: lysC (HPOK113_1185).
2) 4-Phospho-L-aspartate <=> L-Aspartate 4-semialdehyde. L-Aspartate 4-semialdehyde + Orthophosphate + NADP+ <=> 4-Phospho-L-aspartate + NADPH + H+ (R02291, EC 1.2.1.11). Catalysed by aspartate-semialdehyde dehydrogenase: asd (HPOK113_1147).
3) L-Aspartate 4-semialdehyde <=> L-Homoserine. L-Homoserine + NAD+ <=> L-Aspartate 4-semialdehyde + NADH + H+ (R01773, EC 1.1.1.3). Catalysed by homoserine dehydrogenase: hom (HPOK113_0836). Alternatively: L-Homoserine + NADP+ <=> L-Aspartate 4-semialdehyde + NADPH + H+ (R01775, EC 1.1.1.3). Catalysed by homoserine dehydrogenase: hom.
4) L-Homoserine <=> O-Phospho-L-homoserine. ATP + L-Homoserine <=> ADP + O-Phospho-L-homoserine (R01771, EC 2.7.1.39). Catalysed by homoserine kinase: thrB (HPOK113_0404).
5) O-Phospho-L-homoserine <=> L-Threonine. O-Phospho-L-homoserine + H2O <=> L-Threonine + Orthophosphate (R01466, EC 4.2.3.1). Catalysed by threonine synthase: thrC (HPOK113_0110).

## Pyrimidine deoxyribonucleotide biosynthesis, UDP => dTTP (module M00938, complete in this genome)
1) UDP <=> dUDP. Reaction R02018 (nrdA, nrdF), as in step 7 of module M00053.
2) dUDP <=> dUTP. Reaction R02331 (ndk), as in step 8 of module M00053.
3) dUTP <=> dUMP. dUTP + H2O <=> dUMP + Diphosphate (R02100, EC 3.6.1.23). Catalysed by dUTP diphosphatase: dut (HPOK113_0874).
4) dUMP <=> dTMP. 5,10-Methylenetetrahydrofolate + dUMP + NADPH + H+ <=> Tetrahydrofolate + dTMP + NADP+ (R06613, EC 2.1.1.148). Catalysed by thymidylate synthase (FAD): thyX (HPOK113_1447).
5) dTMP <=> dTDP. ATP + dTMP <=> ADP + dTDP (R02094, EC 2.7.4.9). Catalysed by dTMP kinase: tdk (HPOK113_1387).
6) dTDP <=> dTTP. ATP + dTDP <=> ADP + dTTP (R02093, EC 2.7.4.6). Catalysed by nucleoside-diphosphate kinase: ndk.

## Guanine ribonucleotide biosynthesis, IMP => GDP,GTP (module M00050, complete in this genome)
1) IMP <=> Xanthosine 5'-phosphate. IMP + NAD+ + H2O <=> Xanthosine 5'-phosphate + NADH + H+ (R01130, EC 1.1.1.205). Catalysed by IMP dehydrogenase: guaB (HPOK113_0843).
2) Xanthosine 5'-phosphate <=> GMP. ATP + Xanthosine 5'-phosphate + Ammonia <=> AMP + Diphosphate + GMP (R01230, EC 6.3.5.2). Catalysed by GMP synthase (glutamine-hydrolysing): guaA (HPOK113_1004). Alternatively: ATP + Xanthosine 5'-phosphate + L-Glutamine + H2O <=> AMP + Diphosphate + GMP + L-Glutamate (R01231, EC 6.3.5.2). Catalysed by GMP synthase (glutamine-hydrolysing): guaA.
3) GMP <=> GDP. ATP + GMP <=> ADP + GDP (R00332, EC 2.7.4.8). Catalysed by guanylate kinase: gmk (HPOK113_0328).
4) GDP <=> GTP. ATP + GDP <=> ADP + GTP (R00330, EC 2.7.4.6). Catalysed by nucleoside-diphosphate kinase: ndk.

## Pyrimidine ribonucleotide biosynthesis, UMP => UDP/UTP,CDP/CTP (module M00052, complete in this genome)
1) UMP <=> UDP. ATP + UMP <=> ADP + UDP (R00158, EC 2.7.4.22). Catalysed by uridylate kinase: pyrH (HPOK113_0791).
2) UDP <=> UTP. ATP + UDP <=> ADP + UTP (R00156, EC 2.7.4.6). Catalysed by nucleoside-diphosphate kinase: ndk.
3) UTP <=> CTP. ATP + UTP + Ammonia <=> ADP + Orthophosphate + CTP (R00571, EC 6.3.4.2). Catalysed by CTP synthase: pyrG (HPOK113_0353). Alternatively: ATP + UTP + L-Glutamine + H2O <=> ADP + Orthophosphate + CTP + L-Glutamate (R00573, EC 6.3.4.2). Catalysed by CTP synthase: pyrG.
4) CTP <=> CDP. ATP + CDP <=> ADP + CTP (R00570, EC 2.7.4.6). Catalysed by nucleoside-diphosphate kinase: ndk.

## ADP-LDmanHep biosynthesis, sedoheptulose-7P => ADP-LDmanHep (module M00064, complete in this genome)
1) Sedoheptulose 7-phosphate <=> D-glycero-beta-D-manno-Heptose 7-phosphate (R05645, EC 5.3.1.28). Catalysed by D-sedoheptulose 7-phosphate isomerase: gmhA (HPOK113_0866).
2) D-glycero-beta-D-manno-Heptose 7-phosphate <=> D-glycero-beta-D-manno-Heptose 1,7-bisphosphate. ATP + D-glycero-beta-D-manno-Heptose 7-phosphate <=> ADP + D-glycero-beta-D-manno-Heptose 1,7-bisphosphate (R05646, EC 2.7.1.167). Catalysed by D-beta-D-heptose 7-phosphate kinase / D-beta-D-heptose 1-phosphate adenosyltransferase: waaE (HPOK113_0867).
3) D-glycero-beta-D-manno-Heptose 1,7-bisphosphate <=> D-glycero-beta-D-manno-Heptose 1-phosphate. D-glycero-beta-D-manno-Heptose 1,7-bisphosphate + H2O <=> D-glycero-beta-D-manno-Heptose 1-phosphate + Orthophosphate (R05647, EC 3.1.3.82). Catalysed by D-glycero-D-manno-heptose 1,7-bisphosphate phosphatase: HPOK113_0869.
4) D-glycero-beta-D-manno-Heptose 1-phosphate <=> ADP-D-glycero-beta-D-manno-heptose. ATP + D-glycero-beta-D-manno-Heptose 1-phosphate <=> Diphosphate + ADP-D-glycero-beta-D-manno-heptose (R05644, EC 2.7.7.70). Catalysed by D-beta-D-heptose 7-phosphate kinase / D-beta-D-heptose 1-phosphate adenosyltransferase: waaE.
5) ADP-D-glycero-beta-D-manno-heptose <=> ADP-L-glycero-beta-D-manno-heptose (R05176, EC 5.1.3.20). Catalysed by ADP-L-glycero-D-manno-heptose 6-epimerase: gmhD (HPOK113_0868).

## Pentose phosphate pathway, non-oxidative phase, fructose-6P => ribose-5P (module M00007, complete in this genome)
1) D-Fructose 6-phosphate + D-Glyceraldehyde 3-phosphate <=> D-Erythrose 4-phosphate + D-Xylulose 5-phosphate (R01067, EC 2.2.1.1). Catalysed by transketolase: tktA (HPOK113_0367).
2) D-Erythrose 4-phosphate + D-Fructose 6-phosphate <=> Sedoheptulose 7-phosphate + D-Glyceraldehyde 3-phosphate. Sedoheptulose 7-phosphate + D-Glyceraldehyde 3-phosphate <=> D-Erythrose 4-phosphate + D-Fructose 6-phosphate (R08575, EC 2.2.1.2). Catalysed by transaldolase: tal (HPOK113_1408).
3) Sedoheptulose 7-phosphate + D-Glyceraldehyde 3-phosphate <=> D-Ribose 5-phosphate + D-Xylulose 5-phosphate (R01641, EC 2.2.1.1). Catalysed by transketolase: tktA.
4) D-Xylulose 5-phosphate <=> D-Ribulose 5-phosphate. D-Ribulose 5-phosphate <=> D-Xylulose 5-phosphate (R01529, EC 5.1.3.1). Catalysed by ribulose-phosphate 3-epimerase: rpe (HPOK113_1467).
5) D-Ribulose 5-phosphate <=> D-Ribose 5-phosphate. D-Ribose 5-phosphate <=> D-Ribulose 5-phosphate (R01056, EC 5.3.1.6). Catalysed by ribose 5-phosphate isomerase B: rpiB (HPOK113_0590).

## Coenzyme A biosynthesis, pantothenate => CoA (module M00120, complete in this genome)
1) Pantothenate <=> D-4'-Phosphopantothenate. ATP + Pantothenate <=> ADP + D-4'-Phosphopantothenate (R03018, EC 2.7.1.33). Catalysed by type III pantothenate kinase: HPOK113_0871.
2) D-4'-Phosphopantothenate <=> (R)-4'-Phosphopantothenoyl-L-cysteine. CTP + D-4'-Phosphopantothenate + L-Cysteine <=> CMP + Diphosphate + (R)-4'-Phosphopantothenoyl-L-cysteine (R04231, EC 6.3.2.5). Catalysed by phosphopantothenoylcysteine decarboxylase / phosphopantothenate---cysteine ligase: dfp (HPOK113_0854).
3) (R)-4'-Phosphopantothenoyl-L-cysteine <=> Pantetheine 4'-phosphate. (R)-4'-Phosphopantothenoyl-L-cysteine <=> Pantetheine 4'-phosphate + CO2 (R03269, EC 4.1.1.36). Catalysed by phosphopantothenoylcysteine decarboxylase / phosphopantothenate---cysteine ligase: dfp.
4) Pantetheine 4'-phosphate <=> Dephospho-CoA. ATP + Pantetheine 4'-phosphate <=> Diphosphate + Dephospho-CoA (R03035, EC 2.7.7.3). Catalysed by pantetheine-phosphate adenylyltransferase: coaD (HPOK113_1388).
5) Dephospho-CoA <=> CoA. ATP + Dephospho-CoA <=> ADP + CoA (R00130, EC 2.7.1.24). Catalysed by dephospho-CoA kinase: coaE (HPOK113_0845).

## Biotin biosynthesis, pimeloyl-ACP/CoA => biotin (module M00123, complete in this genome)
1) Pimeloyl-[acyl-carrier protein] <=> 8-Amino-7-oxononanoate. Pimeloyl-[acyl-carrier protein] + L-Alanine <=> 8-Amino-7-oxononanoate + Acyl-carrier protein + CO2 (R10124, EC 2.3.1.47). Catalysed by 8-amino-7-oxononanoate synthase: bioF (HPOK113_0615).
2) New starting compound: Pimeloyl-CoA <=> 8-Amino-7-oxononanoate. Pimeloyl-CoA + L-Alanine <=> 8-Amino-7-oxononanoate + CoA + CO2 (R03210, EC 2.3.1.47). Catalysed by 8-amino-7-oxononanoate synthase: bioF.
3) 8-Amino-7-oxononanoate <=> 7,8-Diaminononanoate. S-Adenosyl-L-methionine + 8-Amino-7-oxononanoate <=> S-Adenosyl-4-methylthio-2-oxobutanoate + 7,8-Diaminononanoate (R03231, EC 2.6.1.62). Catalysed by adenosylmethionine---8-amino-7-oxononanoate aminotransferase: bioA (HPOK113_0983).
4) 7,8-Diaminononanoate <=> Dethiobiotin. ATP + 7,8-Diaminononanoate + CO2 <=> ADP + Orthophosphate + Dethiobiotin (R03182, EC 6.3.3.3). Catalysed by dethiobiotin synthetase: bioD (HPOK113_1311).
5) Dethiobiotin <=> Biotin. Dethiobiotin + Sulfur donor + 2 S-Adenosyl-L-methionine + 2 e- + 2 H+ <=> Biotin + 2 L-Methionine + 2 5'-Deoxyadenosine (R01078, EC 2.8.1.6). Catalysed by biotin synthase: bioB (HPOK113_1320).

## Menaquinone biosynthesis, modified futalosine pathway (module M00931, complete in this genome)
1) Chorismate <=> 3-[(1-Carboxyvinyl)oxy]benzoate. Chorismate <=> 3-[(1-Carboxyvinyl)oxy]benzoate + H2O (R10666, EC 4.2.1.151). Catalysed by chorismate dehydratase: HPOK113_0792.
2) 3-[(1-Carboxyvinyl)oxy]benzoate <=> 6-Amino-6-deoxyfutalosine. S-Adenosyl-L-methionine + 3-[(1-Carboxyvinyl)oxy]benzoate + H2O <=> 6-Amino-6-deoxyfutalosine + L-Methionine + HCO3- (R10667, EC 2.5.1.120). Catalysed by aminodeoxyfutalosine synthase: HPOK113_0668.
3) 6-Amino-6-deoxyfutalosine <=> Dehypoxanthine futalosine. 6-Amino-6-deoxyfutalosine + H2O <=> Dehypoxanthine futalosine + Adenine (R10668, EC 3.2.2.30). Catalysed by adenosylhomocysteine/aminodeoxyfutalosine nucleosidase: HPOK113_0101.
4) Dehypoxanthine futalosine <=> Cyclic dehypoxanthine futalosine. Dehypoxanthine futalosine + S-Adenosyl-L-methionine <=> Cyclic dehypoxanthine futalosine + 5'-Deoxyadenosine + L-Methionine (R08588, EC 1.21.98.1). Catalysed by cyclic dehypoxanthinyl futalosine synthase: HPOK113_0670.
5) Cyclic dehypoxanthine futalosine <=> 1,4-Dihydroxy-6-naphthoate. Cyclic dehypoxanthine futalosine <=> 1,4-Dihydroxy-6-naphthoate + Glycerone (R08589, EC 4.1.99.29). Catalysed by 5,8-dihydroxy-2-naphthoate synthase: HPOK113_0160.

## Adenine ribonucleotide biosynthesis, IMP => ADP,ATP (module M00049, complete in this genome)
1) IMP <=> N6-(1,2-Dicarboxyethyl)-AMP. GTP + IMP + L-Aspartate <=> GDP + Orthophosphate + N6-(1,2-Dicarboxyethyl)-AMP (R01135, EC 6.3.4.4). Catalysed by adenylosuccinate synthase: purA (HPOK113_0264).
2) N6-(1,2-Dicarboxyethyl)-AMP <=> AMP. N6-(1,2-Dicarboxyethyl)-AMP <=> Fumarate + AMP (R01083, EC 4.3.2.2). Catalysed by adenylosuccinate lyase: purB (HPOK113_1073).
3) AMP <=> ADP. ATP + AMP <=> 2 ADP (R00127, EC 2.7.4.3). Catalysed by adenylate kinase: adk (HPOK113_0632).
4) ADP <=> ATP. ATP + NDP <=> ADP + Nucleoside triphosphate (R00331, EC 2.7.4.6). Catalysed by nucleoside-diphosphate kinase: ndk.

## CMP-KDO biosynthesis, ribulose-5P => CMP-KDO (module M00063, complete in this genome)
1) D-Ribulose 5-phosphate <=> D-Arabinose 5-phosphate. D-Arabinose 5-phosphate <=> D-Ribulose 5-phosphate (R01530, EC 5.3.1.13). Catalysed by arabinose-5-phosphate isomerase: kpsF (HPOK113_1341).
2) D-Arabinose 5-phosphate <=> 3-Deoxy-D-manno-octulosonate 8-phosphate. 3-Deoxy-D-manno-octulosonate 8-phosphate + Orthophosphate <=> Phosphoenolpyruvate + D-Arabinose 5-phosphate + H2O (R03254, EC 2.5.1.55). Catalysed by 2-dehydro-3-deoxyphosphooctonate aldolase (KDO 8-P synthase): kdsA (HPOK113_0003).
3) 3-Deoxy-D-manno-octulosonate 8-phosphate <=> 3-Deoxy-D-manno-octulosonate. 3-Deoxy-D-manno-octulosonate 8-phosphate + H2O <=> 3-Deoxy-D-manno-octulosonate + Orthophosphate (R03350, EC 3.1.3.45). Catalysed by 3-deoxy-D-manno-octulosonate 8-phosphate phosphatase (KDO 8-P phosphatase): HPOK113_1505.
4) 3-Deoxy-D-manno-octulosonate <=> CMP-3-deoxy-D-manno-octulosonate. CTP + 3-Deoxy-D-manno-octulosonate <=> Diphosphate + CMP-3-deoxy-D-manno-octulosonate (R03351, EC 2.7.7.38). Catalysed by 3-deoxy-manno-octulosonate cytidylyltransferase (CMP-KDO synthetase): kdsB (HPOK113_0239).

## Entner-Doudoroff pathway, glucose-6P => glyceraldehyde-3P + pyruvate (module M00008, complete in this genome)
1) beta-D-Glucose 6-phosphate <=> D-Glucono-1,5-lactone 6-phosphate. beta-D-Glucose 6-phosphate + NADP+ <=> D-Glucono-1,5-lactone 6-phosphate + NADPH + H+ (R02736, EC 1.1.1.363, 1.1.1.49). Catalysed by glucose-6-phosphate 1-dehydrogenase: zwf (HPOK113_1061).
2) D-Glucono-1,5-lactone 6-phosphate <=> 6-Phospho-D-gluconate. D-Glucono-1,5-lactone 6-phosphate + H2O <=> 6-Phospho-D-gluconate (R02035, EC 3.1.1.31). Catalysed by 6-phosphogluconolactonase: devB (HPOK113_1062).
3) 6-Phospho-D-gluconate <=> 2-Dehydro-3-deoxy-6-phospho-D-gluconate. 6-Phospho-D-gluconate <=> 2-Dehydro-3-deoxy-6-phospho-D-gluconate + H2O (R02036, EC 4.2.1.12). Catalysed by phosphogluconate dehydratase: edd (HPOK113_1060).
4) 2-Dehydro-3-deoxy-6-phospho-D-gluconate <=> D-Glyceraldehyde 3-phosphate + Pyruvate (R05605, EC 4.1.2.14). Catalysed by 2-dehydro-3-deoxyphosphogluconate aldolase / (4S)-4-hydroxy-2-oxoglutarate aldolase: eda (HPOK113_1059).
